galactosylcyclitol biosynthesis in an organism or community that the file does not name
Subsystem of Prokaryote_Universal (emmamglass/reconstructor), a genome-scale metabolic model of an organism or community that the file does not name. It holds 4 reactions.
The model file names no subsystems; reactions are grouped by the subsystem or pathway that their identifiers have in BiGG, VMH, KEGG or MetaCyc, so a group may be only a fragment of its pathway.

- Galactinol + D-Pinitol ⇌ L-Inositol + O-alpha-D-galactopyranosyl-(1->2)-4-O-methyl-chiro-inositol in the cytosol. RXN-8277 (EC 2.4.1.-), no gene assigned.
- Galactinol + D-Pinitol ⇌ L-Inositol + O-alpha-D-galactopyranosyl-(1->2)-3-O-methyl-chiro-inositol in the cytosol. RXN-8278 (EC 2.4.1.-), no gene assigned.
- Galactinol + O-alpha-D-galactopyranosyl-(1->2)-4-O-methyl-chiro-inositol ⇌ L-Inositol + O-alpha-D-galactopyranosyl-(1->6)-O-alpha-D-galactopyranosyl-(1->2)-4-O-methyl-chiro-inositol in the cytosol. RXN-8279 (EC 2.4.1.-), no gene assigned.
- Galactinol + 4-O-Methyl-myo-inositol ⇌ L-Inositol + D-galactosylononitol in the cytosol. RXN-8281 (EC 2.4.1.-), no gene assigned.